One subsystem of C2R09 (sirno/niche_expansion_data), a genome-scale metabolic model of an organism or community that the file does not name: 7 reactions and 1 gene.
The model file names no subsystems; reactions are grouped by the subsystem or pathway that their identifiers have in BiGG, VMH, KEGG or MetaCyc, so a group may be only a fragment of its pathway.

- O2 + Ethanesulfonate + Flavin mononucleotide reduced → Acetaldehyde + FMN + H+ + H2O + Sulfite in the cytosol. FMN dependent monooxygenase  ethanesulfonate, encoded by SEED_fig_6666666_289153_peg_532.
- Methanesulfonate + O2 + Flavin mononucleotide reduced → Formaldehyde + FMN + H+ + H2O + Sulfite in the cytosol. FmnRD dependent monooxygenase  methanesulfonate, encoded by SEED_fig_6666666_289153_peg_532.
- O2 + Butanesulfonate + Flavin mononucleotide reduced → Butanal + FMN + H+ + H2O + Sulfite in the cytosol. FMN dependent monooxygenase  butanesulfonate, encoded by SEED_fig_6666666_289153_peg_532.
- O2 + Flavin mononucleotide reduced + Hexanesulfonate → FMN + H+ + H2O + Sulfite + Hexanal in the cytosol. FMN dependent monooxygenase  hexanesulfonate, encoded by SEED_fig_6666666_289153_peg_532.
- O2 + Taurine + Flavin mononucleotide reduced → FMN + H+ + H2O + Sulfite + Aminoacetaldehyde in the cytosol. FMN dependent monooxygenase  taurine, encoded by SEED_fig_6666666_289153_peg_532.
- O2 + Flavin mononucleotide reduced + Sulfoacetate → FMN + Glyoxylate + H+ + H2O + Sulfite in the cytosol. FMN dependent monooxygenase  sulfoacetate, encoded by SEED_fig_6666666_289153_peg_532.
- O2 + Flavin mononucleotide reduced + Isethionate → FMN + Glycolaldehyde + H+ + H2O + Sulfite in the cytosol. FMN dependent monooxygenase  isethionate, encoded by SEED_fig_6666666_289153_peg_532.

Subsystem: Phosphate and sulfur